One subsystem of Gut microbiome atlas model msp_0706, a genome-scale metabolic model of Dorea sp. Marseille-P4003 (metagenomic species pangenome msp_0706): 16 reactions.
The model file names no subsystems; reactions are grouped by the subsystem or pathway that their identifiers have in BiGG, VMH, KEGG or MetaCyc, so a group may be only a fragment of its pathway.

1. (R)-Mevalonate:NAD+ oxidoreductase (CoA-acetylating), EC 1.1.1.88
   2 NAD + CoA + Mevalonic acid <-> 2 NADH + 2 H+ + HMG-CoA  (cytosol)

2. ATP:(R)-5-phosphomevalonate phosphotransferase, EC 2.7.4.2
   ATP + 5-phosphomevalonate <-> ADP + 5-diphosphomevalonate  (cytosol)

3. ATP:(R)-5-diphosphomevalonate carboxy-lyase (dehydrating), EC 4.1.1.33
   ATP + 5-diphosphomevalonate -> ADP + Phosphate + CO2 + Isopentenyldiphosphate  (cytosol)

4. Isopentenyl-diphosphate delta3-delta2-isomerase, EC 5.3.3.2
   Isopentenyldiphosphate <-> DMAPP  (cytosol)

5. Dimethylallyl-diphosphate:isopentenyl-diphosphate, EC 2.5.1.1, 2.5.1.10, 2.5.1.29
   Isopentenyldiphosphate + DMAPP -> PPi + Geranyldiphosphate  (cytosol)

6. Geranyl-diphosphate:isopentenyl-diphosphate geranyltrans-transferase, EC 2.5.1.1, 2.5.1.10, 2.5.1.29
   Isopentenyldiphosphate + Geranyldiphosphate -> PPi + Farnesyldiphosphate  (cytosol)

7. trans,trans-Farnesyl-diphosphate:isopentenyl-diphosphate, EC 2.5.1.29
   Isopentenyldiphosphate + Farnesyldiphosphate -> PPi + Geranylgeranyl diphosphate  (cytosol)

8. decaprenyl synthase, EC 2.5.1.91
   7 Isopentenyldiphosphate + Farnesyldiphosphate -> 7 PPi + all trans Decaprenyl diphosphate  (cytosol)

9. di-trans,poly-cis-Decaprenyl-diphosphate:isopentenyl-diphosphate, EC 2.5.1.31
   7 Isopentenyldiphosphate + trans,trans,cis-Geranylgeranyl diphosphate -> 7 PPi + Bactoprenyl diphosphate  (cytosol)

10. CTP: 2-C-Methyl-D-erythritol 4-phosphate cytidylyltransferase, EC 2.7.7.60
   CTP + 2-C-methyl-D-erythritol4-phosphate <-> PPi + 4--cytidine5-diphospho-2-C-methyl-D-erythritol  (cytosol)

11. ATP: 4-(Cytidine 5'-diphospho)-2-C-methyl-D-erythritol, EC 2.7.1.148
   ATP + 4--cytidine5-diphospho-2-C-methyl-D-erythritol <-> ADP + 2-phospho-4--cytidine5-diphospho-2-C-methyl-D-erythritol  (cytosol)

12. 2-Phospho-4-(cytidine 5'-diphospho)-2-C-methyl-D-erythritol, EC 4.6.1.12
   CMP + 2-C-methyl-D-erythritol2-4-cyclodiphosphate -> 2-phospho-4--cytidine5-diphospho-2-C-methyl-D-erythritol  (cytosol)

13. 1-Deoxy-D-xylulose-5-phosphate isomeroreductase, EC 1.1.1.267
   NADP + 2-C-methyl-D-erythritol4-phosphate <-> NADPH + H+ + 1-deoxy-D-xylulose5-phosphate  (cytosol)

14. (E)-4-hydroxy-3-methylbut-2-en-1-yl-diphosphate:oxidized ferredoxinoxidoreductase (hydrating), EC 1.17.7.1
   2-C-methyl-D-erythritol2-4-cyclodiphosphate + 2 Reducedferredoxin <-> H2O + 1-Hydroxy-2-methyl-2-butenyl 4-diphosphate + 2 Oxidizedferredoxin  (cytosol)

15. isopentenyl-diphosphate:NAD(P)+ oxidoreductase, EC 1.17.1.2
   NADPH + H+ + 1-Hydroxy-2-methyl-2-butenyl 4-diphosphate -> H2O + NADP + Isopentenyldiphosphate  (cytosol)

16. 1-hydroxy-2-methyl-2-(E)-butenyl 4-diphosphate reductase (dmpp), EC 1.17.1.2
   NADH + H+ + 1-Hydroxy-2-methyl-2-butenyl 4-diphosphate -> H2O + NAD + DMAPP  (cytosol)

Subsystem: Terpenoid backbone biosynthesis